Phenylalanine metabolism in [Clostridium] citroniae (metagenomic species pangenome msp_0713)
Subsystem of Gut microbiome atlas model msp_0713, a genome-scale metabolic model of [Clostridium] citroniae (metagenomic species pangenome msp_0713). It holds 10 reactions.
The model file names no subsystems; reactions are grouped by the subsystem or pathway that their identifiers have in BiGG, VMH, KEGG or MetaCyc, so a group may be only a fragment of its pathway.

1. acetaldehyde:NAD+ oxidoreductase (CoA-acetylating), EC 1.2.1.10
   NAD + CoA + Acetaldehyde → NADH + Acetyl-CoA + H+  (cytosol)

2. L-Phenylalanine:2-oxoglutarate aminotransferase, EC 2.6.1.1, 2.6.1.1, 2.6.1.9, 2.6.1.5, 2.6.1.57, 2.6.1.58, 2.6.1.9
   2-Oxoglutarate + L-Phenylalanine ⇌ L-Glutamate + Phenylpyruvate  (cytosol)

3. D-Phenylalanine:2-oxoglutarate aminotransferase, EC 2.6.1.21
   2-Oxoglutarate + D-Phenylalanine ⇌ Phenylpyruvate + D-Glutamate  (cytosol)

4. 4-hydroxy-2-oxopentanoate pyruvate-lyase, EC 4.1.3.39
   Pyruvate + Acetaldehyde ⇌ 4-Hydroxy-2-oxovalerate  (cytosol)

5. Succinyl-CoA:acetyl-CoA C-acyltransferase, EC 2.3.1.16, 2.3.1.174
   CoA + 3-Oxoadipyl-CoA → Acetyl-CoA + Succinyl-CoA  (cytosol)

6. N-Benzoylglycine amidohydrolase, EC 3.5.1.32
   H2O + Hippurate ⇌ Glycine + Benzoate  (cytosol)

7. S-Adenosyl-L-methionine:caffeoyl-CoA 3-O-methyltransferase, EC 2.1.1.104
   S-Adenosyl-L-methionine + Caffeoyl-CoA → S-Adenosyl-homocysteine + H+ + Feruloyl-CoA  (cytosol)

8. Phenylpropanoate:NAD+ delta2-oxidoreductase, EC 1.3.1.31
   NADH + H+ + (E)-Cinnamate → NAD + Phenylpropanoate  (cytosol)

9. 2-phenylacetamide amidohydrolase, EC 3.5.1.4
   H2O + H+ + 2-Phenylacetamide ⇌ NH3 + PACT  (cytosol)

10. Phenylacetate:CoA ligase, EC 6.2.1.30
   ATP + CoA + PACT → PPi + AMP + Phenylacetyl-CoA  (cytosol)